One subsystem of SRR9274669.asm1 (Gibbons-Lab/2021_microbiome_course_data), a genome-scale metabolic model of an organism or community that the file does not name: 6 reactions and 9 genes.
The model file names no subsystems; reactions are grouped by the subsystem or pathway that their identifiers have in BiGG, VMH, KEGG or MetaCyc, so a group may be only a fragment of its pathway.

- Choline + NADP+ -> Betaine aldehyde + H+ + NADPH in the cytosol. CHOLD3, encoded by k141_129_13.
- Glycine + H+ + Lipoylprotein S2X -> S Aminomethyldihydrolipoylprotein CH6NS2X + CO2 in the cytosol. Glycine-cleavage complex (EC 1.4.4.2), encoded by k141_146_96 or (k141_146_96 and k141_15_3) or (k141_146_96 and k141_209_18 and k141_230_21).
- 2-Oxobutanoate + CoA + NAD+ -> CO2 + NADH + Propanoyl-CoA in the cytosol. 2-Oxobutanoate dehydrogenase, cytosolic, encoded by (k141_114_2 and k141_257_3) or (k141_209_18 and k141_257_3).
- L-Serine -> 2-aminoprop-2-enoate + H2O + H+ in the cytosol. SERDA, encoded by k141_64_19.
- 2-aminoprop-2-enoate + H2O + H+ -> Ammonium + Pyruvate in the cytosol. APDH, no gene assigned.
- L-Serine <-> D-Serine in the cytosol. Serine racemase (EC 5.1.1.10, 5.1.1.18), encoded by k141_19_10.

Subsystem: Glycine, serine and threonine metabolism